One subsystem of Path2Models BMID000000140676, a genome-scale metabolic model of Pyrolobus fumarii (strain DSM 11204 / 1A): 20 reactions and 29 genes.
The model assigns no subsystems; reactions are grouped by the KEGG pathway of their KEGG reaction, so a group may be only a fragment of its pathway. Arrows are two-way because the pipeline did not curate directions.

1. 5-phosphoribosylamine:diphosphate phospho-alpha-D-ribosyltransferase (glutamate-amidating), EC 2.4.2.14
   H2O + L-glutamine zwitterion + 5-phosphoribosyl diphosphate <-> diphosphate(3-) + 5-phosphonato-D-ribosylaminium(1-) + L-glutamate  (intracellular)
   Genes: PYRFU_RS01920 or purF or MetaCyc_GHUY_394_MONOMER

2. hydrogen-carbonate:L-glutamine amido-ligase (ADP-forming, carbamate-phosphorylating), EC 6.3.5.5
   H2O + 2 ATP + L-glutamine zwitterion + bicarbonate <-> 2 H(+) + carbamoyl phosphate(2-) + 2 ADP + L-glutamate + phosphate  (intracellular)
   Genes: carA or carB or MetaCyc_GHUY_783_MONOMER or MetaCyc_GHUY_784_MONOMER

3. carbamoyl-phosphate:L-aspartate carbamoyltransferase, EC 2.1.3.2
   H(+) + N-carbamoyl-L-aspartate(2-) + phosphate <-> carbamoyl phosphate(2-) + L-aspartate(1-)  (intracellular)
   Genes: pyrI or pyrB or MetaCyc_GHUY_1561_MONOMER or MetaCyc_GHUY_1562_MONOMER

4. IMP:L-aspartate ligase (GDP-forming), EC 6.3.4.4
   H(+) + IMP(2-) + L-aspartate(1-) + GTP <-> 2 H(+) + GDP(2-) + N(6)-(1,2-dicarboxylatoethyl)-AMP(4-) + phosphate  (intracellular)
   Genes: PYRFU_RS04425 or MetaCyc_GHUY_925_MONOMER

5. N6-(1,2-dicarboxyethyl)AMP AMP-lyase (fumarate-forming), EC 4.3.2.2
   AMP + fumarate(2-) <-> N(6)-(1,2-dicarboxylatoethyl)-AMP(4-)  (intracellular)
   Genes: purB or MetaCyc_GHUY_902_MONOMER

6. L-aspartate:L-glutamine amido-ligase (AMP-forming), EC 6.3.5.4
   H2O + ATP + L-glutamine zwitterion + L-aspartate(1-) <-> H(+) + diphosphate(3-) + AMP + L-asparagine zwitterion + L-glutamate  (intracellular)
   Genes: PYRFU_RS03070 or PYRFU_RS00395 or MetaCyc_GHUY_651_MONOMER

7. L-aspartate:ammonia ligase (AMP-forming), EC 6.3.1.1, 6.3.5.4
   H(+) + diphosphate(3-) + AMP + L-asparagine zwitterion <-> NH4(+) + ATP + L-aspartate(1-)  (intracellular)
   Genes: PYRFU_RS03070 or MetaCyc_GHUY_651_MONOMER

8. L-Aspartate:2-oxoglutarate aminotransferase, EC 2.6.1.1
   oxaloacetate + L-glutamate <-> 2-oxoglutarate + L-aspartate(1-)  (intracellular)
   Genes: PYRFU_RS02975

9. L-Glutamate:NADP+ oxidoreductase (transaminating), EC 1.4.1.13
   H(+) + 2-oxoglutarate + L-glutamine zwitterion + NADPH <-> NADP(+) + 2 L-glutamate  (intracellular)
   Genes: PYRFU_RS00395 or PYRFU_RS02975 or PYRFU_RS03070

10. L-glutamate:NAD+ oxidoreductase (transaminating), EC 1.4.1.14
   H(+) + NADH(2-) + 2-oxoglutarate + L-glutamine zwitterion <-> NAD(+) + 2 L-glutamate  (intracellular)
   Genes: PYRFU_RS00395 or PYRFU_RS02975 or PYRFU_RS03070

11. L-Glutamate:ammonia ligase (ADP-forming), EC 6.3.1.2
   H(+) + L-glutamine zwitterion + ADP + phosphate <-> NH4(+) + ATP + L-glutamate  (intracellular)
   Genes: glnA or MetaCyc_GHUY_1590_MONOMER

12. L-glutamine:D-fructose-6-phosphate isomerase (deaminating), EC 2.6.1.16
   L-glutamine zwitterion + beta-D-fructofuranose 6-phosphate(2-) <-> 2-ammonio-2-deoxy-D-glucopyranose 6-phosphate(1-) + L-glutamate  (intracellular)
   Genes: glmS or cobB or MetaCyc_GHUY_1014_MONOMER

13. L-Glutamine amidohydrolase, EC 1.4.1.13, 1.4.7.1, 3.5.1.2, 3.5.1.38, 4.3.3.6, 6.3.5.4, 6.3.5.5
   H2O + L-glutamine zwitterion <-> NH4(+) + L-glutamate  (intracellular)
   Genes: glnA or MetaCyc_GHUY_651_MONOMER or MetaCyc_GHUY_783_MONOMER or MetaCyc_GHUY_784_MONOMER or MetaCyc_GHUY_1487_MONOMER

14. L-glutamate:NAD+ oxidoreductase (deaminating), EC 1.4.1.2, 1.4.1.3, 1.4.1.4
   H2O + NAD(+) + L-glutamate <-> H(+) + NADH(2-) + NH4(+) + 2-oxoglutarate  (intracellular)
   Genes: PYRFU_RS00395 or PYRFU_RS02975

15. L-Glutamate:NADP+ oxidoreductase (deaminating), EC 1.4.1.13, 1.4.1.2, 1.4.1.3, 1.4.1.4
   H2O + NADP(+) + L-glutamate <-> H(+) + NH4(+) + 2-oxoglutarate + NADPH  (intracellular)
   Genes: PYRFU_RS00395 or PYRFU_RS02975

16. L-Alanine:2-oxoglutarate aminotransferase, EC 2.6.1.2
   pyruvate + L-glutamate <-> 2-oxoglutarate + L-alanine zwitterion  (intracellular)
   Genes: PYRFU_RS02975

17. L-Asparagine amidohydrolase, EC 3.5.1.1, 3.5.1.38, 3.5.5.4
   NH4(+) + L-aspartate(1-) <-> L-asparagine zwitterion + H2O  (intracellular)
   Genes: PYRFU_RS03070

18. Carbon-dioxide:ammonia ligase (ADP-forming,carbamate-phosphorylating), EC 6.3.4.16
   3 H(+) + carbamoyl phosphate(2-) + 2 ADP + phosphate <-> CO(2) + NH4(+) + H2O + 2 ATP  (intracellular)
   Genes: MetaCyc_GHUY_783_MONOMER or MetaCyc_GHUY_784_MONOMER

19. L-Citrulline:L-aspartate ligase (AMP-forming), EC 6.3.4.5
   H(+) + diphosphate(3-) + AMP + (N(omega)-L-arginino)succinate(1-) <-> L-citrulline zwitterion + ATP + L-aspartate(1-)  (intracellular)
   Genes: PYRFU_RS03705 or MetaCyc_GHUY_781_MONOMER

20. 2-(Nomega-L-arginino)succinate arginine-lyase (fumarate-forming), EC 4.3.2.1
   L-argininium(1+) + fumarate(2-) <-> (N(omega)-L-arginino)succinate(1-)  (intracellular)
   Genes: PYRFU_RS03710 or MetaCyc_GHUY_782_MONOMER

Genes: PYRFU_RS01920, purF, MetaCyc_GHUY_394_MONOMER, purB, MetaCyc_GHUY_902_MONOMER, PYRFU_RS04425, MetaCyc_GHUY_925_MONOMER, carA, carB, MetaCyc_GHUY_783_MONOMER, MetaCyc_GHUY_784_MONOMER, pyrI, pyrB, MetaCyc_GHUY_1561_MONOMER, MetaCyc_GHUY_1562_MONOMER, PYRFU_RS03070, PYRFU_RS00395, MetaCyc_GHUY_651_MONOMER, PYRFU_RS02975, PYRFU_RS03705, MetaCyc_GHUY_781_MONOMER, PYRFU_RS03710, MetaCyc_GHUY_782_MONOMER, glnA, MetaCyc_GHUY_1590_MONOMER, glmS, cobB, MetaCyc_GHUY_1014_MONOMER, MetaCyc_GHUY_1487_MONOMER

Subsystem: Alanine, aspartate and glutamate metabolism